Organism: Bos taurus
Category: Metabolite Pathway / Metabolic
Propagated by homology from SMP0015477

Steps:
1. L-Serine + PC(20:2(11Z,14Z)/20:3(8Z,11Z,14Z)) => Choline + PS(20:2(11Z,14Z)/20:3(8Z,11Z,14Z)); catalysed by Phosphatidylserine synthase 1 (PTDSS1); EC 2.7.8.-
2. Transport: PS(20:2(11Z,14Z)/20:3(8Z,11Z,14Z)) [Endoplasmic Reticulum Membrane] => PS(20:2(11Z,14Z)/20:3(8Z,11Z,14Z)) [Mitochondrial Inner Membrane]
3. PS(20:2(11Z,14Z)/20:3(8Z,11Z,14Z)) => PE(20:2(11Z,14Z)/20:3(8Z,11Z,14Z)) + Carbon dioxide; catalysed by Phosphatidylserine decarboxylase proenzyme, mitochondrial (PISD)
4. Transport: PE(20:2(11Z,14Z)/20:3(8Z,11Z,14Z)) [Endoplasmic Reticulum Membrane] => PE(20:2(11Z,14Z)/20:3(8Z,11Z,14Z)) [Mitochondrial Inner Membrane]
5. Ethanolamine + Adenosine triphosphate => Adenosine diphosphate + Hydrogen Ion + O-Phosphoethanolamine; catalysed by Choline kinase alpha (CHKA); EC 2.7.1.82
6. Cytidine triphosphate + O-Phosphoethanolamine => CDP-Ethanolamine + Pyrophosphate; catalysed by Ethanolamine-phosphate cytidylyltransferase (PCYT2); EC 2.7.7.14
7. CDP-Ethanolamine + DG(20:2(11Z,14Z)/20:3(8Z,11Z,14Z)/0:0) => Cytidine monophosphate + PE(20:2(11Z,14Z)/20:3(8Z,11Z,14Z)); catalysed by Ethanolaminephosphotransferase 1 (SELENOI)

Linked pathways:
Phosphatidylcholine Biosynthesis via PC(20:2(11Z,14Z)/20:3(8Z,11Z,14Z))

Proteins:
Phosphatidylserine decarboxylase proenzyme, mitochondrial (PISD, Q58DH2); Ethanolamine-phosphate cytidylyltransferase (PCYT2, Q5EA75); Choline kinase alpha (CHKA, F1MI39); Phosphatidylserine synthase 1 (PTDSS1, Q2KHY9); Ethanolaminephosphotransferase 1 (SELENOI, Q17QM4)

Metabolites:
Adenosine diphosphate; Adenosine triphosphate; CDP-Ethanolamine; Carbon dioxide; Choline; Cytidine monophosphate; Cytidine triphosphate; DG(20:2(11Z,14Z)/20:3(8Z,11Z,14Z)/0:0); Ethanolamine; Hydrogen Ion; L-Serine; O-Phosphoethanolamine; PC(20:2(11Z,14Z)/20:3(8Z,11Z,14Z)); PE(20:2(11Z,14Z)/20:3(8Z,11Z,14Z)); PS(20:2(11Z,14Z)/20:3(8Z,11Z,14Z)); Pyrophosphate

Summary:
Phosphatidylethanolamines (PE) are a class of phospholipids that incorporate a phosphoric acid headgroup into a diacylglycerol backbone. They are the second most abundant phospholipid in eukaryotic cell membranes, and contrary to phosphatidylcholine, it is concentrated with phosphatidylserine in the cell membrane's inner leaflet. In the visualization, all enzymes that are dark green in colour are membrane-localized. The first pathway synthesizes phosphatidylethanolamine from ethanolamine via the Kennedy pathway. First, the cytosol-localized enzyme choline/ethanolamine kinase catalyzes the conversion of choline into phosphocholine. Second, choline-phosphate cytidylyltransferase, localized to the endoplasmic reticulum membrane, catalyzes the conversion of phosphocholine to CDP-choline. Last, choline/ethanolaminephosphotransferase catalyzes phosphatidylcholine biosynthesis from CDP-choline. It requires either magnesium or manganese ions as cofactors. Phosphatidylethanolamine is also synthesized from phosphatidylserine at the mitochondrial inner membrane by phosphatidylserine decarboxylase. Phosphatidylserine, itself, is synthesized using a base-exchange reaction with phosphatidylcholine. This reaction is catalyzed by phosphatidylserine synthase which is located in the endoplasmic reticulum membrane.

References:
PMID 19393038, PMID 16305752, PMID 6859873

Pathway: Phosphatidylethanolamine Biosynthesis PE(20:2(11Z,14Z)/20:3(8Z,11Z,14Z)) (SMP0082555, PW083573)